R_gnavus (DriesClose/Validation-PaRMMoSaHN): L-arabinose degradation IV
Organism: an organism or community that the file does not name
4 reactions and 4 genes.

1. Glycolate:NADP+ oxidoreductase (rxn00324_c0), EC 1.1.1.26
   NADP + Glycolate ⇌ H+ + Glyoxalate + NADPH  (cytosol)
   Genes: BPNJPA_06635

2. Glycolate:NAD+ oxidoreductase (rxn00512_c0), EC 1.1.1.26
   NAD + Glycolate → H+ + Glyoxalate + NADH  (cytosol)
   Genes: BPNJPA_06635 or BPNJPA_10675

3. D-Glycerate:NAD+ 2-oxidoreductase (rxn01011_c0), EC 1.1.1.26
   NAD + Glycerate ⇌ H+ + NADH + Hydroxypyruvate  (cytosol)
   Genes: BPNJPA_06635 or BPNJPA_10675

4. L-Arabinonate hydro-lyase (rxn01828_c0), EC 4.2.1.25
   L-Arabinonate → H2O + 2-Dehydro-3-deoxy-L-pentonate  (cytosol)
   Genes: BPNJPA_06200 or BPNJPA_09130

Genes: BPNJPA_06635, BPNJPA_10675, BPNJPA_06200, BPNJPA_09130